A KEGG organism pathway
Organism: Rhizobium sp. BT03 (Prokaryotes > Bacteria > Alphaproteobacteria > Rhizobium)
Genes are placed on KEGG's reference pathway by orthology. The organism may not use every step.
Only part of this genome's gene assignments is listed here.

[Reactions]
Acyl phosphate + sn-Glycerol 3-phosphate => 1-Acyl-sn-glycerol 3-phosphate. Acyl phosphate + sn-Glycerol 3-phosphate <=> 1-Acyl-sn-glycerol 3-phosphate + Orthophosphate (R12241, EC 2.3.1.275). Catalysed by acyl phosphate:glycerol-3-phosphate acyltransferase: plsY (QMO80_000438), plsY (QMO80_000939).
Glycerone => Glycerone phosphate. Phosphoenolpyruvate + Glycerone <=> Pyruvate + Glycerone phosphate (R01012, EC 2.7.1.121). Catalysed by phosphoenolpyruvate---glycerone phosphotransferase subunit DhaL: dhaL (QMO80_004799).
Acyl-[acyl-carrier protein] => Acyl phosphate. Acyl-[acyl-carrier protein] + Orthophosphate <=> Acyl phosphate + Acyl-carrier protein (R12240, EC 2.3.1.274). Catalysed by phosphate acyltransferase: plsX (QMO80_001050).

This pathway is Glycerolipid metabolism - Rhizobium sp. BT03.
KEGG pathway rhiz00561
Class: Metabolism > Lipid metabolism
